Propanoate metabolism in Clostridiales genomosp. BVAB3 (strain UPII9-5)
Subsystem of Path2Models BMID000000141527, a genome-scale metabolic model of Clostridiales genomosp. BVAB3 (strain UPII9-5). It holds 5 reactions and 5 genes.
The model assigns no subsystems; reactions are grouped by the KEGG pathway of their KEGG reaction, so a group may be only a fragment of its pathway. Arrows are two-way because the pipeline did not curate directions.

1. glycerone-phosphate phosphate-lyase (methylglyoxal-forming), EC 4.2.3.3
   methylglyoxal + phosphate <=> glycerone phosphate  (intracellular)
   Genes: HMPREF0868_1098
   KEGG R01016

2. ATP:propanoate phosphotransferase, EC 2.7.2.1, 2.7.2.15
   ATP + propionate <=> propanoyl phosphate + ADP  (intracellular)
   Genes: HMPREF0868_1316
   KEGG R01353

3. propanoyl-CoA:phosphate propanoyltransferase, EC 2.3.1.8, 2.3.1.n10
   CoA + propanoyl phosphate <=> propionyl-CoA(4-) + phosphate  (intracellular)
   Genes: HMPREF0868_1317
   KEGG R00921

4. propanoyl-CoA:formate C-propanoyltransferase, EC 2.3.1.54
   formate + propionyl-CoA(4-) <=> CoA + 2-oxobutanoate  (intracellular)
   Genes: HMPREF0868_0894
   KEGG R06987

5. 2-Hydroxybutyrate:NAD+ oxidoreductase, EC 1.1.1.27
   H(+) + NADH(2-) + 2-oxobutanoate <=> 2-hydroxybutyrate + NAD(+)  (intracellular)
   Genes: HMPREF0868_0218
   KEGG R01000

Genes: HMPREF0868_1098, HMPREF0868_1317, HMPREF0868_0894, HMPREF0868_1316, HMPREF0868_0218